One subsystem of Generated by homology with MetaCyc database (JunGeng/Microbiota-D3), a genome-scale metabolic model of Parabacteroides merdae ATCC 43184: 3 reactions and 5 genes.

1. cob(I)alamin-dependent methionine synthase, EC 2.1.1.13
   5-METHYL-THF-GLU-N + L-homocysteine => L-methionine + H4PteGlun  (system)
   Genes: metH

2. aspartate kinase;aspartokinase, EC 2.7.2.4
   ATP + L-aspartate => ADP + L-aspartyl-4-phosphate  (system)
   Genes: thrA or DY317_RS14530 or DY317_RS01195

3. aspartate semialdehyde dehydrogenase;aspartate-beta-semialdehyde dehydrogenase;aspartate-semialdehyde dehydrogenase, EC 1.2.1.11
   L-aspartate 4-semialdehyde + NADP+ + phosphate <=> L-aspartyl-4-phosphate + NADPH + H+  (system)
   Genes: DY317_RS10925

Subsystem: L-methionine biosynthesis IV (archaea)